m9-EX_glc_e7.44-EX_h2o2_e0.5-oxidative_stress_7minContext_Model (extrevaro/e-merlin): Arginine and proline metabolism
Organism: Pseudomonas putida KT2440
32 reactions and 43 genes.
The model file names no subsystems; reactions are grouped by the subsystem or pathway that their identifiers have in BiGG, VMH, KEGG or MetaCyc, so a group may be only a fragment of its pathway.

reaction | equation | compartment | EC | gene rule | PMID
Acetylornithine deacetylase | N2-Acetyl-L-ornithine + H2O → Acetate + Ornithine | cytosol | 3.5.1.14, 3.5.1.16 | PP_1346 or PP_5186 | -
Ornithine carbamoyltransferase | Carbamoyl phosphate + Ornithine → L-Citrulline + H+ + Phosphate | cytosol | 2.1.3.3 | PP_1000 and PP_1079 | -
Argininosuccinate synthase | ATP C10H12N5O13P3 + L-Citrulline + L-Aspartate → AMP C10H12N5O7P + N(omega)-(L-Arginino)succinate + H+ + Diphosphate | cytosol | 6.3.4.5 | PP_1088 | -
Argininosuccinate lyase | N(omega)-(L-Arginino)succinate ⇌ L-Arginine + Fumarate | cytosol | 4.3.2.1 | PP_0184 | -
L Arginine pyruvate transaminase | L-Arginine + Pyruvate ⇌ L-Alanine + 2-Oxoarginine | cytosol | 2.6.1.84 | PP_3721 | -
Oxoarginine decarboxylase | H+ + 2-Oxoarginine → CO2 + 4-Guanidinobutanal | cytosol | 4.1.1.75 | PP_1394 or PP_3723 | -
4 Guanidinobutanoate | 4-Guanidinobutanal + H2O + Nicotinamide adenine dinucleotide → 4 Guanidinobutanoate C5H11N3O2 + 2 H+ + Nicotinamide adenine dinucleotide - reduced | cytosol | 1.2.1.54 | PP_5278 | -
4-Guanidinobutanoate amidinohydrolase | 4 Guanidinobutanoate C5H11N3O2 + H2O → 4-Aminobutanoate + Urea CH4N2O | cytosol | 3.5.3.7 | PP_4523 | -
4-aminobutyrate transaminase | 4-Aminobutanoate + 2-Oxoglutarate → L-Glutamate + Succinic semialdehyde | cytosol | 2.6.1.19 | PP_0214 or PP_4108 | -
Acetylornithine transaminase | N2-Acetyl-L-ornithine + 2-Oxoglutarate ⇌ N-Acetyl-L-glutamate 5-semialdehyde + L-Glutamate | cytosol | 2.6.1.11 | PP_4481 | -
N-acetylornithine deacetylase | N-Acetyl-L-glutamate 5-semialdehyde + H2O → Acetate + L-Glutamate 5-semialdehyde | cytosol | - | PP_5186 | -
L-glutamate 5-semialdehyde dehydratase (spontaneous) | L-Glutamate 5-semialdehyde → 1-Pyrroline-5-carboxylate + H+ + H2O | cytosol | - | PP_s0001 | -
Pyrroline-5-carboxylate reductase | 1-Pyrroline-5-carboxylate + 2 H+ + Nicotinamide adenine dinucleotide phosphate - reduced → Nicotinamide adenine dinucleotide phosphate + L-Proline | cytosol | 1.5.1.2 | PP_3778 or PP_5095 | -
N-acetyl-g-glutamyl-phosphate reductase | N-Acetyl-L-glutamate 5-semialdehyde + Nicotinamide adenine dinucleotide phosphate + Phosphate ⇌ N-Acetyl-L-glutamyl 5-phosphate + H+ + Nicotinamide adenine dinucleotide phosphate - reduced | cytosol | 1.2.1.38 | PP_0432 or PP_3633 | -
Glutamate 5-kinase | ATP C10H12N5O13P3 + L-Glutamate → ADP C10H12N5O10P2 + L-Glutamate 5-phosphate | cytosol | 2.7.2.11 | PP_0691 | -
2-keto-4-methylthiobutyrate transamination | 2-keto-4-methylthiobutyrate + L-Glutamate → 2-Oxoglutarate + L-Methionine | cytosol | 2.6.1.5, 2.6.1.57 | PP_1972 or PP_3590 | -
Putrescine Transaminase | 2-Oxoglutarate + Putrescine → 4-Aminobutanal + L-Glutamate | cytosol | 2.6.1.29, 2.6.1.82 | PP_2180 or PP_5182 | -
Aminobutyraldehyde dehydrogenase | 4-Aminobutanal + H2O + Nicotinamide adenine dinucleotide → 4-Aminobutanoate + 2 H+ + Nicotinamide adenine dinucleotide - reduced | cytosol | 1.2.1.-, 1.2.1.19, 1.2.1.3 | PP_1481 or PP_2801 or PP_5278 | -
N-acetylglutamate synthase | Acetyl-CoA + L-Glutamate → N-Acetyl-L-glutamate + Coenzyme A + H+ | cytosol | 2.3.1.1 | PP_5185 | -
Acetylglutamate kinase | N-Acetyl-L-glutamate + ATP C10H12N5O13P3 → N-Acetyl-L-glutamyl 5-phosphate + ADP C10H12N5O10P2 | cytosol | 2.7.2.8 | PP_5289 | -
Succinylornithine transaminase | 2-Oxoglutarate + N2-Succinyl-L-ornithine → L-Glutamate + N2-Succinyl-L-glutamate 5-semialdehyde | cytosol | 2.6.1.81 | PP_4481 | -
Succinate-semialdehyde dehydrogenase (NAD) | H2O + Nicotinamide adenine dinucleotide + Succinic semialdehyde → 2 H+ + Nicotinamide adenine dinucleotide - reduced + Succinate | cytosol | 1.2.1.16, 1.2.1.24 | PP_3151 | -
Succinate-semialdehyde dehydrogenase (NADP) | H2O + Nicotinamide adenine dinucleotide phosphate + Succinic semialdehyde → 2 H+ + Nicotinamide adenine dinucleotide phosphate - reduced + Succinate | cytosol | 1.2.1.16, 1.2.1.79 | PP_0213 or PP_2488 or PP_3151 or PP_4422 | -
Arginine deiminase | L-Arginine + H+ + H2O → L-Citrulline + Ammonium | cytosol | 3.5.3.6 | PP_1001 | -
Ornithine carbamoyltransferase  catabolic | L-Citrulline + H+ + Phosphate → Carbamoyl phosphate + Ornithine | cytosol | - | PP_1000 | -
Ornithine cyclodeaminase | Ornithine → Ammonium + L-Proline | cytosol | 4.3.1.12 | PP_3190 or PP_3533 or PP_4431 | -
Ornithine Decarboxylase | H+ + Ornithine → CO2 + Putrescine | cytosol | 4.1.1.17 | PP_0864 | -
Arginine racemase | L-Arginine ⇌ D-Arginine | cytosol | - | PP_3722 | -
Arginine succinyltransferase | L-Arginine + Succinyl-CoA → Coenzyme A + H+ + N2-Succinyl-L-arginine | cytosol | 2.3.1.109 | PP_4479 and PP_4480 | -
Succinylarginine dihydrolase | 2 H+ + 2 H2O + N2-Succinyl-L-arginine → CO2 + 2 Ammonium + N2-Succinyl-L-ornithine | cytosol | 3.5.3.23 | PP_4477 | -
Succinylglutamate desuccinylase | H2O + N2-Succinyl-L-glutamate → L-Glutamate + Succinate | cytosol | 3.5.1.96 | PP_4475 | -
Agmatinase | Agmatine + H2O → Putrescine + Urea CH4N2O | cytosol | 3.5.3.11 | PP_2196 | -

Genes: PP_1346, PP_5186, PP_4481, PP_0184, PP_1088, PP_3721, PP_s0001, PP_5278, PP_0691, PP_4523, PP_1394, PP_3723, PP_1000, PP_1079, PP_3190, PP_3533, PP_4431, PP_0864, PP_3778, PP_5095, PP_2180, PP_5182, PP_4477, PP_4475, PP_3151, PP_0213, PP_2488, PP_4422, PP_1972, PP_3590, PP_1001, PP_3722, PP_0214, PP_4108, PP_1481, PP_2801, PP_5289, PP_5185, PP_2196, PP_0432, PP_3633, PP_4479, PP_4480